Path2Models BMID000000141462: Lipopolysaccharide biosynthesis
Organism: Cellulophaga lytica (strain ATCC 23178 / DSM 7489 / JCM 8516 / NBRC 14961 / NCIMB 1423 / VKM B-1433 / Cy l20)
12 reactions and 19 genes.
The model assigns no subsystems; reactions are grouped by the KEGG pathway of their KEGG reaction, so a group may be only a fragment of its pathway. Arrows are two-way because the pipeline did not curate directions.

- (KDO)2-(lauroyl)-lipid IVA + holo-[acyl-carrier protein] <-> a dodecanoyl-[acp] + (KDO)2-lipid IVA in the intracellular. R05146 (EC 2.3.1.-), encoded by CELLY_RS14160.
- H(+) + CMP + (KDO)2-lipid IVA <-> (KDO)-lipid IVA + CMP-3-deoxy-D-manno-octulosonate in the intracellular. CMP-3-deoxy-D-manno-oct-2-ulosonate:(KDO)-lipid IVA 3-deoxy-D-manno-oct-2-ulosonate transferase (EC 2.4.99.13), encoded by CELLY_RS08135.
- H(+) + diphosphate(3-) + CMP-3-deoxy-D-manno-octulosonate <-> CTP(3-) + 3-deoxy-D-manno-octulosonate in the intracellular. CTP:3-deoxy-D-manno-octulosonate cytidylyltransferase (EC 2.7.7.38), encoded by kdsB or MetaCyc_GHJM_2629_MONOMER.
- phosphate + 3-deoxy-D-manno-octulosonate <-> 8-phosphonato-3-deoxy-D-manno-oct-2-ulosonate(3-) + H2O in the intracellular. 3-Deoxy-D-manno-octulosonate-8-phosphate 8-phosphohydrolase (EC 3.1.3.45), encoded by CELLY_RS15810 or MetaCyc_GHJM_3206_MONOMER.
- D-arabinose 5-phosphate + H2O + phosphoenolpyruvate <-> 8-phosphonato-3-deoxy-D-manno-oct-2-ulosonate(3-) + phosphate in the intracellular. phosphoenolpyruvate:D-arabinose-5-phosphate C-(1-carboxyvinyl)transferase (phosphate-hydrolysing, 2-carboxy-2-oxoethyl-forming) (EC 2.5.1.55, 4.1.2.16), encoded by kdsA or MetaCyc_GHJM_2308_MONOMER.
- H(+) + (KDO)-lipid IVA + CMP <-> lipid IVA(4-) + CMP-3-deoxy-D-manno-octulosonate in the intracellular. CMP-3-deoxy-D-manno-oct-2-ulosonate:lipid IVA 3-deoxy-D-manno-oct-2-ulosonate transferase (EC 2.4.99.12), encoded by CELLY_RS08135.
- H(+) + lipid IVA(4-) + ADP <-> lipid A disaccharide + ATP in the intracellular. ATP:2,3,2',3'-tetrakis(3-hydroxytetradecanoyl)-D-glucosaminyl-beta-D-1,6-glucosaminyl-alpha-phosphate 4-O'-phosphotransferase (EC 2.7.1.130), encoded by lpxK or MetaCyc_GHJM_604_MONOMER.
- H(+) + lipid A disaccharide + UDP <-> UDP-2,3-bis(3-hydroxytetradecanoyl)-D-glucosamine(2-) + lipid X(2-) in the intracellular. UDP-2,3-bis(3-hydroxytetradecanoyl)glucosamine:2,3-bis-(3-hydroxytetradecanoyl)-alpha-D-glucosaminyl-1-phosphate 2,3-bis(3-hydroxytetradecanoyl)-glucosaminyltransferase (EC 2.4.1.182), encoded by lpxB or MetaCyc_GHJM_805_MONOMER.
- 2 H(+) + lipid X(2-) + UMP(2-) <-> UDP-2,3-bis(3-hydroxytetradecanoyl)-D-glucosamine(2-) + H2O in the intracellular. UDP-2,3-bis[(3R)-3-hydroxymyristoyl]-alpha-D-glucosamine 2,3-bis[(3R)-3-hydroxymyristoyl]-beta-D-glucosaminyl 1-phosphate phosphohydrolase (EC 3.6.1.54), encoded by CELLY_RS06045 or MetaCyc_GHJM_1228_MONOMER.
- UDP-2,3-bis(3-hydroxytetradecanoyl)-D-glucosamine(2-) + holo-[acyl-carrier protein] <-> (3R)-3-Hydroxytetradecanoyl-[acyl-carrier protein] + UDP-3-O-[(3R)-3-hydroxytetradecanoyl]-D-glucosamine(1-) in the intracellular. (3R)-3-hydroxymyristoyl-[acyl-carrier protein]:UDP-3-O-[(3R)-3-hydroxymyristoyl]-alpha-D-glucosamine N-acetyltransferase (EC 2.3.1.191), encoded by lpxD or CELLY_RS14895 or lpxD.
- UDP-3-O-[(3R)-3-hydroxytetradecanoyl]-N-acetyl-alpha-D-glucosamine + holo-[acyl-carrier protein] <-> (3R)-3-Hydroxytetradecanoyl-[acyl-carrier protein] + UDP-N-acetyl-alpha-D-glucosamine(2-) in the intracellular. (R)-3-Hydroxytetradecanoly-[acyl-carrier-protein]:UDP-N-acetyl-glucosamine 3-O-(3-hydroxytetradecanoyl)transferase (EC 2.3.1.129), encoded by lpxA.
- H2O + UDP-3-O-[(3R)-3-hydroxytetradecanoyl]-N-acetyl-alpha-D-glucosamine <-> UDP-3-O-[(3R)-3-hydroxytetradecanoyl]-D-glucosamine(1-) + acetate in the intracellular. UDP-3-O-[(3R)-3-hydroxymyristoyl]-N-acetylglucosamine amidohydrolase (EC 3.5.1.108), encoded by CELLY_RS14910 or MetaCyc_GHJM_3021_MONOMER.